AGORA2 Shigella flexneri K 304: Citric acid cycle
Organism: Shigella flexneri K 304
25 reactions and 36 genes.

1. aconitase (half-reaction A, Citrate hydro-lyase), EC 4.2.1.3
   Citrate ⇌ cis-Aconitate + H2O  (cytosol)
   Genes: SFK304_RS01155 or (SFK304_RS08420 and SFK304_RS08420)

2. aconitase (half-reaction B, Isocitrate hydro-lyase), EC 4.2.1.3
   cis-Aconitate + H2O ⇌ Isocitrate  (cytosol)
   Genes: SFK304_RS01155 or (SFK304_RS08420 and SFK304_RS08420)

3. isocitrate dehydrogenase NAD irreversible
   Isocitrate + NAD+ → 2-Oxoglutarate + CO2 + NADH  (cytosol)

4. 2-oxoglutarate dehydrogenase, EC 1.2.4.2
   2-Oxoglutarate + H+ + Thiamine diphosphate → 3-Carboxy-1-hydroxypropyl-ThPP + CO2  (cytosol)
   Genes: 766149.3.225_13.peg or 766149.3.747_12.peg or 766149.3.748_11.peg

5. 3-Carboxy-1-hydroxypropyl-ThPP:lipoamide, EC 1.2.4.2
   3-Carboxy-1-hydroxypropyl-ThPP + lipoamide ⇌ S-Succinyldihydrolipoamide + Thiamine diphosphate  (cytosol)
   Genes: 766149.3.225_13.peg or 766149.3.747_12.peg or 766149.3.748_11.peg

6. Isocitrate Dehydrogenase (NADP), EC 1.1.1.42
   Isocitrate + NADP+ → 2-Oxoglutarate + CO2 + NADPH  (cytosol)
   Genes: 766149.3.1573_7.peg

7. Isocitrate lyase, EC 4.1.3.1
   Isocitrate → glyoxylate + Succinate  (cytosol)
   Genes: 766149.3.4253_41.peg

8. succinate dehydrogenase
   FAD + Succinate → FADH2 + Fumarate  (cytosol)
   Genes: SFK304_RS03640 or SFK304_RS03635 or (unknown gene and (SFK304_RS25945 or SFK304_RS03630) and (SFK304_RS03625 or SFK304_RS25940)) or SFK304_RS25930 or SFK304_RS25935

9. fumarate reductase, EC 1.3.99.1
   Fumarate + Menaquinol 8 → Menaquinone 8 + Succinate  (cytosol)
   Genes: 766149.3.5260_26.peg or 766149.3.5261_24.peg

10. Malate dehydrogenase (menaquinone 8 as acceptor), EC 1.1.5.4
   L-malate + Menaquinone 8 → Menaquinol 8 + Oxaloacetate  (cytosol)
   Genes: 766149.3.2960_40.peg or 766149.3.2961_40.peg or 766149.3.2962_40.peg

11. Malate Dehydrogenase, EC 1.1.1.299, 1.1.1.37
   L-malate + NAD+ ⇌ H+ + NADH + Oxaloacetate  (cytosol)
   Genes: 766149.3.4035_38.peg

12. Oxaloacetate synthase, reversible, EC 2.3.3.1, 2.3.3.3, 4.1.3.7
   Citrate + CoA + H+ ⇌ Acetyl-CoA + H2O + Oxaloacetate  (cytosol)
   Genes: 766149.3.755.peg

13. phosphoenolpyruvate carboxykinase, EC 4.1.1.49
   ATP + Oxaloacetate → ADP + CO2 + Phosphoenolpyruvate  (cytosol)
   Genes: SFK304_RS24590

14. succinate dehydrogenase (irreversible) (menaquinone8)
   Menaquinone 8 + Succinate → Fumarate + Menaquinol 8  (cytosol)
   Genes: 766149.3.752_33.peg or 766149.3.753_29.peg

15. fumarate reductase, EC 1.3.99.1
   2-Demethylmenaquinol 8 + Fumarate → 2-Demethylmenaquinone 8 + Succinate  (cytosol)
   Genes: 766149.3.5260_26.peg or 766149.3.5261_24.peg

16. succinate dehydrogenase (irreversible), EC 1.3.5.2
   Ubiquinone-8 + Succinate → Fumarate + Ubiquinol-8  (cytosol)
   Genes: 766149.3.752_33.peg or 766149.3.753_29.peg

17. fumarate reductase, EC 1.3.99.1
   Fumarate + Ubiquinol-8 → Ubiquinone-8 + Succinate  (cytosol)

18. succinyl-CoA synthetase (ADP-forming), EC 6.2.1.5
   ATP + CoA + Succinate ⇌ ADP + phosphate + Succinyl-CoA  (cytosol)
   Genes: 766149.3.745_20.peg or 766149.3.746_21.peg

19. succinyl-CoA:enzyme N6-(dihydrolipoyl)lysine S-succinyltransferase, irreversible
   dihydrolipoamide + Succinyl-CoA → S-Succinyldihydrolipoamide + CoA  (cytosol)
   Genes: 766149.3.225_13.peg or 766149.3.747_12.peg or 766149.3.748_11.peg

20. Fumarase, EC 4.2.1.2
   Fumarate + H2O ⇌ L-malate  (cytosol)
   Genes: 766149.3.2217_36.peg or 766149.3.2218_34.peg or 766149.3.4227_35.peg or 766149.3.5244_36.peg

21. (S)-Malate:FAD oxidoreductase, irreversible
   FAD + L-malate → FADH2 + Oxaloacetate  (cytosol)
   Genes: SFK304_RS14535

22. Malate dehydrogenase (ubiquinone 8 as acceptor), EC 1.1.5.4
   L-malate + Ubiquinone-8 → Oxaloacetate + Ubiquinol-8  (cytosol)
   Genes: 766149.3.2960_40.peg or 766149.3.2961_40.peg or 766149.3.2962_40.peg

23. malic enzyme (NAD), EC 1.1.1.38
   L-malate + NAD+ → CO2 + NADH + Pyruvate  (cytosol)
   Genes: SFK304_RS11490

24. Citrate Lyase, EC 4.1.3.6
   Citrate → Acetate + Oxaloacetate  (cytosol)
   Genes: SFK304_RS03380 or SFK304_RS03375 or SFK304_RS03385

25. succinate dehyrdogenase, EC 1.3.99.1
   FADH2 + Ubiquinone-8 ⇌ FAD + Ubiquinol-8  (cytosol)
   Genes: ((SFK304_RS25940 or SFK304_RS03625) and (SFK304_RS25945 or SFK304_RS03630)) or SFK304_RS03640 or SFK304_RS03635

Genes: 766149.3.225_13.peg, 766149.3.747_12.peg, 766149.3.748_11.peg, SFK304_RS01155, SFK304_RS08420, SFK304_RS03380, SFK304_RS03375, SFK304_RS03385, 766149.3.5260_26.peg, 766149.3.5261_24.peg, 766149.3.2217_36.peg, 766149.3.2218_34.peg, 766149.3.4227_35.peg, 766149.3.5244_36.peg, 766149.3.1573_7.peg, 766149.3.4253_41.peg, SFK304_RS14535, 766149.3.4035_38.peg, 766149.3.2960_40.peg, 766149.3.2961_40.peg, 766149.3.2962_40.peg, SFK304_RS11490, 766149.3.755.peg, SFK304_RS24590, SFK304_RS03640, SFK304_RS03635, SFK304_RS25945, SFK304_RS03630, SFK304_RS03625, SFK304_RS25940, SFK304_RS25930, SFK304_RS25935, 766149.3.752_33.peg, 766149.3.753_29.peg, 766149.3.745_20.peg, 766149.3.746_21.peg